One subsystem of SRR22360818_bin.14 (ParkinsonLab/Chicken_microbiome), a genome-scale metabolic model of an organism or community that the file does not name: 12 reactions and 2 genes.
The model file names no subsystems; reactions are grouped by the subsystem or pathway that their identifiers have in BiGG, VMH, KEGG or MetaCyc, so a group may be only a fragment of its pathway.

1. ATP:2'-deoxy-5-hydroxymethylcytidine-5'-diphosphate phosphotransferase, EC 2.7.4.6
   ATP + 2'-Deoxy-5-hydroxymethylcytidine-5'-diphosphate ⇌ ADP + 2'-Deoxy-5-hydroxymethylcytidine-5'-triphosphate  (cytosol)
   Genes: k141_2671_705_82 or k141_6981_425_1048

2. ATP:UDP phosphotransferase, EC 2.7.4.6
   ATP + UDP ⇌ ADP + UTP  (cytosol)
   Genes: k141_2671_705_82 or k141_6981_425_1048

3. ATP:GDP phosphotransferase, EC 2.7.4.6
   ATP + GDP ⇌ ADP + GTP  (cytosol)
   Genes: k141_2671_705_82 or k141_6981_425_1048

4. ATP:nucleoside-diphosphate phosphotransferase, EC 2.7.4.6
   ATP + NDP ⇌ ADP + NTP  (cytosol)
   Genes: k141_2671_705_82 or k141_6981_425_1048

5. ATP:CDP phosphotransferase, EC 2.7.4.6
   ATP + CDP ⇌ ADP + CTP  (cytosol)
   Genes: k141_2671_705_82 or k141_6981_425_1048

6. ATP:IDP phosphotransferase, EC 2.7.4.6
   ATP + IDP ⇌ ADP + ITP  (cytosol)
   Genes: k141_2671_705_82 or k141_6981_425_1048

7. ATP:dADP phosphotransferase, EC 2.7.4.6
   ATP + dADP ⇌ ADP + dATP  (cytosol)
   Genes: k141_2671_705_82 or k141_6981_425_1048

8. ATP:dGDP phosphotransferase, EC 2.7.4.6
   ATP + dGDP ⇌ ADP + dGTP  (cytosol)
   Genes: k141_2671_705_82 or k141_6981_425_1048

9. ATP:dTDP phosphotransferase, EC 2.7.4.6
   ATP + dTDP ⇌ ADP + TTP  (cytosol)
   Genes: k141_2671_705_82 or k141_6981_425_1048

10. ATP:dCDP phosphotransferase, EC 2.7.4.6
   ATP + dCDP ⇌ ADP + dCTP  (cytosol)
   Genes: k141_2671_705_82 or k141_6981_425_1048

11. ATP:dUDP phosphotransferase, EC 2.7.4.6
   ATP + dUDP ⇌ ADP + dUTP  (cytosol)
   Genes: k141_2671_705_82 or k141_6981_425_1048

12. ATP:dIDP phosphotransferase, EC 2.7.4.6
   ATP + dIDP ⇌ ADP + dITP  (cytosol)
   Genes: k141_2671_705_82 or k141_6981_425_1048

Subsystem: guanosine deoxyribonucleotides de novo biosynthesis I